Starch and sucrose metabolism in Streptococcus agalactiae LMG 14609
Subsystem of AGORA2 Streptococcus agalactiae LMG 14609, a genome-scale metabolic model of Streptococcus agalactiae LMG 14609, version 2.01. It holds 19 reactions and 12 genes.

- Water + Sucrose 6-phosphate => D-Fructose + D-Glucose 6-phosphate in the cytosol. beta-fructofuranosidase (EC 3.2.1.26), no gene assigned. MetaNetX MNXR82862.
- ADP alpha-D-glucoside(2-) => ADP + Glycogen + proton in the cytosol. glycogen synthase (ADPGlc) (EC 2.4.1.21), encoded by SAG0135_RS16400. MetaNetX MNXR80378.
- Glycogen + hydrogenphosphate => D-Glucose 1-phosphate in the cytosol. glycogen phosphorylase, encoded by SAG0135_RS23030 or glgP [WP_000197731.1]. MetaNetX MNXR93939.
- 3-Phospho-D-glyceroyl phosphate + D-Glucose 1-phosphate => 3-Phospho-D-glycerate + Alpha-D-Glucose 1,6-bisphosphate in the cytosol. 3 phospho D glyceroyl phosphate alpha D glucose 1 phosphate 6 phosphotransferase, encoded by SAG0135_RS23365.
- 2 D-Glucose 1-phosphate + proton <=> Alpha-D-Glucose 1,6-bisphosphate + D-glucose in the cytosol. D Glucose 1 phosphate D glucose 1 phosphate 6 phosphotransferase, encoded by WP_001062634.1. MetaNetX MNXR93696.
- 2 Sucrose <=> 1F-beta-D-Fructosylsucrose + D-glucose in the cytosol. Sucrose:sucrose 1F-beta-D-fructosyltransferase, encoded by SAG0135_RS14730 or QOR44_RS01680 [WP_000276183.1].
- maltopentaose + hydrogenphosphate <=> D-Glucose 1-phosphate + Maltotetraose in the cytosol. Maltodextrin phosphorylase (maltopentaose) (EC 2.4.1.1), encoded by SAG0135_RS23030 or glgP [WP_000197731.1]. MetaNetX MNXR83380.
- Maltohexaose + hydrogenphosphate <=> D-Glucose 1-phosphate + maltopentaose in the cytosol. Maltodextrin phosphorylase (maltohexaose) (EC 2.4.1.1), encoded by glgP [WP_000197731.1] or SAG0135_RS23030. MetaNetX MNXR39735.
- maltoheptaose + hydrogenphosphate <=> D-Glucose 1-phosphate + Maltohexaose in the cytosol. Maltodextrin phosphorylase (maltoheptaose) (EC 2.4.1.1), encoded by SAG0135_RS23030 or glgP [WP_000197731.1]. MetaNetX MNXR39736.
- Maltose + Maltohexaose => D-glucose + maltoheptaose in the cytosol. Amylomaltase (maltohexaose) (EC 2.4.1.25), encoded by SAG0135_RS23035. MetaNetX MNXR94166.
- Maltose + maltopentaose => D-glucose + Maltohexaose in the cytosol. Amylomaltase (maltopentaose) (EC 2.4.1.25), encoded by SAG0135_RS23035. MetaNetX MNXR94165.
- Maltose + Maltotetraose => D-glucose + maltopentaose in the cytosol. Amylomaltase (maltotetraose) (EC 2.4.1.25), encoded by SAG0135_RS23035. MetaNetX MNXR94164.
- Water + Maltose 6-phosphate => D-Glucose 6-phosphate + D-glucose in the cytosol. maltose-6-phosphate hydrolase (EC 3.2.1.122), no gene assigned. MetaNetX MNXR93691.
- Water + maltotriose => D-glucose + Maltose in the cytosol. Maltodextrin Glucosidase (Maltotriose) (EC 3.2.1.20), no gene assigned. MetaNetX MNXR101619.
- Maltose + maltotriose => D-glucose + Maltotetraose in the cytosol. Amylomaltase (maltotriose) (EC 2.4.1.25), encoded by SAG0135_RS23035. MetaNetX MNXR94163.
- Acetyl-CoA + Maltose <=> Acetyl-maltose + Coenzyme A in the cytosol. maltose O-acetyltransferase (EC 2.3.1.79), encoded by SAG0135_RS23705. MetaNetX MNXR3392.
- 399 Water + pullulan (n=1200 repeat units, alpha-1,4 and alph-1,6 bounds) => 400 maltotriose in the extracellular space. pullulane hydrolysis by alpha-1,6 pullulanase and alpha-amylase (EC 3.2.1.41), no gene assigned.
- Water + alpha,alpha-Trehalose 6-phosphate => D-Glucose 6-phosphate + D-glucose in the cytosol. trehalose-6-phosphate hydrolase (EC 3.2.1.93), encoded by SAG0135_RS23170. MetaNetX MNXR93690.
- Water + Trehalose => 2 D-glucose in the cytosol. Alpha, Alpha-Trehalase (EC 3.2.1.28), encoded by SAG0135_RS18020 or WP_000966723.1. KEGG R06103; MetaNetX MNXR95163.

Genes: SAG0135_RS23035, SAG0135_RS23365, WP_001062634.1, SAG0135_RS23030, glgP, SAG0135_RS16400, SAG0135_RS23705, SAG0135_RS14730, QOR44_RS01680, SAG0135_RS23170, SAG0135_RS18020, WP_000966723.1